# One carbon pool by folate - Clostridioides difficile R20291
KEGG pathway cdl00670
Organism: Clostridioides difficile R20291 (Prokaryotes > Bacteria > Clostridia > Clostridioides)
Projected from a reference pathway through KEGG orthologs, so not all of it need apply to this organism.
Class: Metabolism > Metabolism of cofactors and vitamins

[C1-unit interconversion, prokaryotes (module M00140, complete in this genome)]
(1) Tetrahydrofolate <=> 5,10-Methylenetetrahydrofolate. 5,10-Methylenetetrahydrofolate + Glycine + H2O <=> Tetrahydrofolate + L-Serine (R00945, EC 2.1.2.1). Catalysed by glycine hydroxymethyltransferase: glyA (CDR20291_2615), glyA (CDR20291_2725).
(2) 5,10-Methylenetetrahydrofolate <=> 5,10-Methenyltetrahydrofolate. 5,10-Methylenetetrahydrofolate + NADP+ <=> 5,10-Methenyltetrahydrofolate + NADPH (R01220, EC 1.5.1.5). Catalysed by methylenetetrahydrofolate dehydrogenase (NADP+) / methenyltetrahydrofolate cyclohydrolase: folD (CDR20291_0647).
(3) 5,10-Methenyltetrahydrofolate <=> 10-Formyltetrahydrofolate. 5,10-Methenyltetrahydrofolate + H2O <=> 10-Formyltetrahydrofolate + H+ (R01655, EC 3.5.4.9). Catalysed by methylenetetrahydrofolate dehydrogenase (NADP+) / methenyltetrahydrofolate cyclohydrolase: folD; methenyltetrahydrofolate cyclohydrolase: fchA (CDR20291_0646).
(4) 10-Formyltetrahydrofolate <=> Tetrahydrofolate. Tetrahydrofolate + Formate + ATP <=> ADP + Orthophosphate + 10-Formyltetrahydrofolate (R00943, EC 6.3.4.3). Catalysed by formate--tetrahydrofolate ligase: fhs (CDR20291_0645).

[Further reactions]
  L-Methionine => S-Adenosyl-L-methionine. Orthophosphate + Diphosphate + S-Adenosyl-L-methionine <=> ATP + L-Methionine + H2O (R00177, EC 2.5.1.6). Catalysed by S-adenosylmethionine synthetase: metE (CDR20291_0129).
  5-Methyltetrahydrofolate <=> Tetrahydrofolate. 5-Methyltetrahydrofolate + L-Homocysteine <=> Tetrahydrofolate + L-Methionine (R00946, EC 2.1.1.13). Catalysed by 5-methyltetrahydrofolate--homocysteine methyltransferase: CDR20291_3434.
  5,10-Methylenetetrahydrofolate <=> Dihydrofolate. dUMP + 5,10-Methylenetetrahydrofolate <=> Dihydrofolate + dTMP (R02101, EC 2.1.1.45). Catalysed by thymidylate synthase: CDR20291_0043.
  Dihydrofolate <=> Tetrahydrofolate. Tetrahydrofolate + NAD+ <=> Dihydrofolate + NADH + H+ (R00936, EC 1.5.1.3). Catalysed by dihydrofolate reductase: CDR20291_0044.
  Dihydrofolate <=> Tetrahydrofolate. Tetrahydrofolate + NADP+ <=> Dihydrofolate + NADPH + H+ (R00939, EC 1.5.1.3). Catalysed by dihydrofolate reductase: CDR20291_0044.
  5,10-Methylenetetrahydrofolate => 5-Methyltetrahydrofolate. 5-Methyltetrahydrofolate + NAD+ <=> 5,10-Methylenetetrahydrofolate + NADH + H+ (R07168, EC 1.5.1.54). Catalysed by methylenetetrahydrofolate reductase (NADH): CDR20291_0649.
  Folinic acid => 5,10-Methenyltetrahydrofolate. ATP + Folinic acid + H+ <=> ADP + Orthophosphate + 5,10-Methenyltetrahydrofolate (R02301, EC 6.3.3.2). Catalysed by 5-formyltetrahydrofolate cyclo-ligase: CDR20291_3292.
  5,10-Methenyltetrahydrofolate => Tetrahydrofolate. 5'-Phosphoribosylglycinamide + 5,10-Methenyltetrahydrofolate + H2O <=> 5'-Phosphoribosyl-N-formylglycinamide + Tetrahydrofolate (R04326, EC 2.1.2.2). Catalysed by phosphoribosylglycinamide formyltransferase 1: purN (CDR20291_0219).
  10-Formyltetrahydrofolate <=> Tetrahydrofolate. 10-Formyltetrahydrofolate + 5'-Phosphoribosylglycinamide <=> Tetrahydrofolate + 5'-Phosphoribosyl-N-formylglycinamide (R04325, EC 2.1.2.2). Catalysed by phosphoribosylglycinamide formyltransferase 1: purN.
  10-Formyltetrahydrofolate <=> Tetrahydrofolate. 10-Formyltetrahydrofolate + 1-(5'-Phosphoribosyl)-5-amino-4-imidazolecarboxamide <=> Tetrahydrofolate + 1-(5'-Phosphoribosyl)-5-formamido-4-imidazolecarboxamide (R04560, EC 2.1.2.3). Catalysed by phosphoribosylaminoimidazolecarboxamide formyltransferase / IMP cyclohydrolase: purH (CDR20291_0220), CDR20291_0771.
  Folate => Tetrahydrofolate. Tetrahydrofolate + 2 NAD+ <=> Folate + 2 NADH + 2 H+ (R00937, EC 1.5.1.3). Catalysed by dihydrofolate reductase: CDR20291_0044.
  Folate => Tetrahydrofolate. Tetrahydrofolate + 2 NADP+ <=> Folate + 2 NADPH + 2 H+ (R00940, EC 1.5.1.3). Catalysed by dihydrofolate reductase: CDR20291_0044.
  Folate <=> Dihydrofolate. Dihydrofolate + NAD+ <=> Folate + NADH + H+ (R02235, EC 1.5.1.3). Catalysed by dihydrofolate reductase: CDR20291_0044.
  Folate <=> Dihydrofolate. Dihydrofolate + NADP+ <=> Folate + NADPH + H+ (R02236, EC 1.5.1.3). Catalysed by dihydrofolate reductase: CDR20291_0044.

[Other genes on the map]
  CDR20291_1555: putative bi-functional glycine dehydrogenase/aminomethyl transferase protein [K00282; EC 1.4.4.2]
  gcvPB (CDR20291_1556): glycine cleavage system P protein [K00283; EC 1.4.4.2]
  acoL (CDR20291_0028): E3 component of acetoin dehydrogenase enzyme system (dihydrolipoyl dehydrogenase) [K00382; EC 1.8.1.4]
  CDR20291_0650: putative carbon monoxide dehydrogenase/acetyl-CoA synthase complex, dihydrolipoyl dehydrogenase subunit [K00382; EC 1.8.1.4]
  gcvH (CDR20291_0656): putative glycine cleavage system H protein [K02437]

[Modules complete in this genome]
  C1-unit interconversion, prokaryotes (M00140)
